Methionine and cysteine metabolism in Escherichia coli DEC3B
Subsystem of AGORA2 Escherichia coli DEC3B, a genome-scale metabolic model of Escherichia coli DEC3B, version 2.01. It holds 30 reactions and 41 genes.

1. homoserine O-succinyltransferase, EC 2.3.1.46
   L-homoserine + Succinyl-CoA → Coenzyme A + O-Succinyl-L-homoserine  (cytosol)
   Genes: 868144.3.5066.peg

2. O-succinylhomoserine lyase reversible, EC 4.2.99.9
   L-cysteine + O-Succinyl-L-homoserine ⇌ L-cystathionine + proton + Succinate  (cytosol)
   Genes: BE79_RS02700 or WP_001301705.1

3. cystathionine b-lyase, EC 4.4.1.8
   L-cystathionine + Water → L-homocysteine + Ammonium + Pyruvate  (cytosol)
   Genes: WP_001302355.1 or BE79_RS07510

4. Adenosylhomocysteinase, EC 3.3.1.1
   S-Adenosyl-L-homocysteine + Water ⇌ Adenosine + L-homocysteine  (cytosol)
   Genes: WP_000891621.1

5. Cystathionine Beta-Synthase, EC 4.2.1.22
   L-homocysteine + L-serine → L-cystathionine + Water  (cytosol)
   Genes: 868144.3.3351_5.peg or 868144.3.3358_7.peg

6. Methionine Synthase, EC 2.1.1.13
   5-Methyltetrahydrofolate + L-homocysteine → proton + L-methionine + 5,6,7,8-Tetrahydrofolate  (cytosol)
   Genes: 868144.3.5073.peg

7. Methionine Adenosyltransferase, EC 2.5.1.6
   ATP + Water + L-methionine → S-Adenosyl-L-methionine + hydrogenphosphate + Diphosphate  (cytosol)
   Genes: BE79_RS07830

8. Methyltransferase, EC 2.1.1.-
   5 Methyltetrahydropteroyltri L glutamate + S-Adenosyl-L-homocysteine + proton ⇌ S-Adenosyl-L-methionine + Tetrahydropteroyltri L glutamate  (cytosol)
   Genes: BE79_RS03280 or WP_000153902.1

9. S-adenosyl-L-methionine:(S)-coclaurine-N-methyltransferase
   S-Adenosyl-L-methionine + (S)-Coclaurine ⇌ S-Adenosyl-L-homocysteine + proton + (S)-N-Methylcoclaurine  (cytosol)
   Genes: WP_001286577.1 or BE79_RS16390

10. S-adenosylhomocysteine nucleosidase reversible, EC 3.2.2.9
   S-Adenosyl-L-homocysteine + Water ⇌ Adenine + S-Ribosyl-L-homocysteine  (cytosol)
   Genes: BE79_RS24465 and BE79_RS24465

11. S-ribosylhomocysteine cleavage enzyme, EC 4.4.1.21
   S-Ribosyl-L-homocysteine → 4,5-dihydroxy-2,3-pentanedione + L-homocysteine  (cytosol)
   Genes: BE79_RS09155 or WP_001130215.1

12. 5 methyltetrahydropteroyltriglutamate homocysteine S methyltransferase, EC 2.1.1.14
   5 Methyltetrahydropteroyltri L glutamate + L-homocysteine → L-methionine + Tetrahydropteroyltri L glutamate  (cytosol)
   Genes: 868144.3.4908_18.peg

13. methionine g lyase, EC 4.4.1.11
   Water + L-methionine → 2-Oxobutanoate + Methanethiol + Ammonium  (cytosol)
   Genes: BE79_RS13125

14. O-succinylhomoserine lyase (elimination), reversible, EC 4.2.99.9
   Water + O-Succinyl-L-homoserine ⇌ 2-Oxobutanoate + proton + Ammonium + Succinate  (cytosol)
   Genes: BE79_RS02700 or WP_001301705.1

15. L-methionine methanethiol-lyase
   L-methionine ⇌ 2-Aminobut-2-enoate + Methanethiol  (cytosol)
   Genes: BE79_RS13125

16. L-methionine-S-oxide reductase, reversible, EC 1.8.4.13, 1.8.4.14
   L-Methionine Sulfoxide + Reduced thioredoxin ⇌ Water + L-methionine + Oxidized thioredoxin  (cytosol)
   Genes: BE79_RS01455

17. cysteine synthase (Thiosulfate), EC 2.5.1.47
   O-Acetyl-L-serine + Reduced thioredoxin + thiosulfate(2-) ⇌ Acetate + L-cysteine + proton + Sulfite + Oxidized thioredoxin  (cytosol)
   Genes: BE79_RS10395

18. Cysteine Desulfhydrase, EC 4.4.1.1
   L-cysteine + Water → Hydrogen sulfide + Ammonium + Pyruvate  (cytosol)
   Genes: BE79_RS07510 or WP_001302355.1

19. cysteine synthase, EC 2.5.1.47
   O-Acetyl-L-serine + Hydrogen sulfide → Acetate + L-cysteine + proton  (cytosol)
   Genes: 868144.3.3351_5.peg or 868144.3.3358_7.peg

20. Cysteine Transaminase, EC 2.6.1.1, 2.6.1.3
   2-Oxoglutarate + L-cysteine ⇌ L-glutamate + 3-mercaptopyruvate  (cytosol)
   Genes: WP_000612040.1

21. 2-keto-4-methylthiobutyrate transamination, EC 2.6.1.5, 2.6.1.57
   2-keto-4-methylthiobutyrate + L-glutamate → 2-Oxoglutarate + L-methionine  (cytosol)
   Genes: BE79_RS22440

22. 3-Mercaptopyruvate:Cyanide Sulfurtransferase, EC 2.8.1.2
   3-mercaptopyruvate + Sulfite → Pyruvate + thiosulfate(2-)  (cytosol)
   Genes: BE79_RS21465 or WP_000951221.1

23. 3-sulfolactate bisulfite-lyase
   3-Sulfolactate ⇌ proton + Pyruvate + Sulfite  (cytosol)
   Genes: BE79_RS14580 or WP_001237796.1

24. 3-Mercaptolactate:NAD+ Oxidoreductase, EC 1.1.1.27
   3-Mercaptolactate + Nicotinamide adenine dinucleotide ⇌ proton + 3-mercaptopyruvate + Nicotinamide adenine dinucleotide - reduced  (cytosol)
   Genes: BE79_RS04555

25. 3-Mercaptopyruvate Sulfurtransferase, EC 2.8.1.2
   hydrogen cyanide + 3-mercaptopyruvate → proton + Pyruvate + thiocyanate  (cytosol)
   Genes: WP_000951221.1 or BE79_RS21465

26. O-Acetyl-L-homoserine succinate-lyase (adding cysteine), EC 2.5.1.48
   O-Acetyl-L-homoserine + L-cysteine → Acetate + L-cystathionine + proton  (cytosol)
   Genes: 868144.3.5033.peg

27. S-adenosyl-L-methionine:S-adenosyl-L-methionine 3-amino-3-carboxypropyltransferase
   3 S-Adenosyl-L-methionine ⇌ 3 5-Methylthioadenosine + 4 proton + Nicotianamine  (cytosol)
   Genes: BE79_RS10395

28. RE3009C
   Phosphoadenosine phosphosulfate + Reduced thioredoxin → 2 proton + adenosine 3,5-bismonophosphate(4-) + Sulfite + Oxidized thioredoxin  (cytosol)
   Genes: (unknown gene and BE79_RS08800) or (WP_000534648.1 or WP_000526515.1 or WP_000213028.1)

29. Serine acetyltransferase (EC 2.3.1.30)
   Acetyl-CoA + L-serine → O-Acetyl-L-serine + Coenzyme A  (cytosol)
   Genes: 868144.3.241_4.peg or 868144.3.2698_1.peg or 868144.3.4628_1.peg

30. L-Serine Ammonia-Lyase Ec:4.3.1.17
   L-serine → Ammonium + Pyruvate  (cytosol)
   Genes: (WP_000624305.1 or WP_000622104.1) or ((BE79_RS07020 or BE79_RS08605 or BE79_RS13760) and (BE79_RS08605 or BE79_RS13760 or BE79_RS07020))